A KEGG organism pathway
Organism: Synechococcus sp. NB0720_010 (Prokaryotes > Bacteria > Cyanobacteriota > Synechococcus)
Genes are placed on KEGG's reference pathway by orthology. The organism may not use every step.
Only part of this genome's gene assignments is listed here.

## Reaction sequence 1 (genes listed for only part of it)
(1) L-Glutamate => L-Glutamyl-tRNA(Glu). tRNA(Glu) + L-Glutamate + ATP <=> L-Glutamyl-tRNA(Glu) + Diphosphate + AMP (R05578, EC 6.1.1.17). Catalysed by glutamyl-tRNA synthetase: gluQRS (LY254_10405), gltX (LY254_11915).
(2) L-Glutamyl-tRNA(Glu) => (S)-4-Amino-5-oxopentanoate. Reaction R04109.
(3) (S)-4-Amino-5-oxopentanoate => 5-Aminolevulinate. 5-Aminolevulinate <=> (S)-4-Amino-5-oxopentanoate (R02272, EC 5.4.3.8). Catalysed by glutamate-1-semialdehyde 2,1-aminomutase: hemL (LY254_12010).
(4) 5-Aminolevulinate => Porphobilinogen. 2 5-Aminolevulinate <=> Porphobilinogen + 2 H2O (R00036, EC 4.2.1.24). Catalysed by porphobilinogen synthase: hemB (LY254_10420).
(5) Porphobilinogen => Hydroxymethylbilane. 4 Porphobilinogen + H2O <=> Hydroxymethylbilane + 4 Ammonia (R00084, EC 2.5.1.61). Catalysed by hydroxymethylbilane synthase: hemC (LY254_00550).
(6) Hydroxymethylbilane => Uroporphyrinogen III. Reaction R03165.
(7) Uroporphyrinogen III => Coproporphyrinogen III. Uroporphyrinogen III <=> Coproporphyrinogen III + 4 CO2 (R03197, EC 4.1.1.37). Catalysed by uroporphyrinogen decarboxylase: hemE (LY254_00650).
(8) Coproporphyrinogen III => Protoporphyrinogen IX. Coproporphyrinogen III + Oxygen <=> Protoporphyrinogen IX + 2 CO2 + 2 H2O (R03220, EC 1.3.3.3). Catalysed by coproporphyrinogen III oxidase: hemF (LY254_06400).
(9) Protoporphyrinogen IX => Protoporphyrin. Protoporphyrinogen IX + 3 Acceptor <=> Protoporphyrin + 3 Reduced acceptor (R12605, EC 1.3.99.-). Catalysed by protoporphyrinogen IX oxidase: hemJ (LY254_01775).
(10) Protoporphyrin => Heme. Protoporphyrin + Fe2+ <=> Heme + 2 H+ (R00310, EC 4.98.1.1). Catalysed by protoporphyrin/coproporphyrin ferrochelatase: hemH (LY254_00360).

## Reaction sequence 2 (genes listed for only part of it)
(1) Malonyl-[acyl-carrier protein] => Malonyl-[acp] methyl ester. Reaction R09543.
(2) Malonyl-[acp] methyl ester => 3-Ketoglutaryl-[acp] methyl ester. Malonyl-[acp] methyl ester + Malonyl-[acyl-carrier protein] <=> 3-Ketoglutaryl-[acp] methyl ester + CO2 + Acyl-carrier protein (R10115, EC 2.3.1.179). Catalysed by 3-oxoacyl-[acyl-carrier-protein] synthase II: fabF (LY254_08145).
(3) 3-Ketoglutaryl-[acp] methyl ester => 3-Hydroxyglutaryl-[acp] methyl ester. 3-Ketoglutaryl-[acp] methyl ester + NADPH + H+ <=> 3-Hydroxyglutaryl-[acp] methyl ester + NADP+ (R10116, EC 1.1.1.100). Catalysed by 3-oxoacyl-[acyl-carrier protein] reductase: fabG (LY254_04680).
(4) 3-Hydroxyglutaryl-[acp] methyl ester => Enoylglutaryl-[acp] methyl ester. 3-Hydroxyglutaryl-[acp] methyl ester <=> Enoylglutaryl-[acp] methyl ester + H2O (R10117, EC 4.2.1.59). Catalysed by 3-hydroxyacyl-[acyl-carrier-protein] dehydratase: fabZ (LY254_11145).
(5) Enoylglutaryl-[acp] methyl ester => Glutaryl-[acp] methyl ester. Enoylglutaryl-[acp] methyl ester + NADPH + H+ <=> Glutaryl-[acp] methyl ester + NADP+ (R10118, EC 1.3.1.10). Catalysed by enoyl-[acyl-carrier protein] reductase I: fabI (LY254_07200).
(6) Glutaryl-[acp] methyl ester => 3-Ketopimeloyl-[acp] methyl ester. Glutaryl-[acp] methyl ester + Malonyl-[acyl-carrier protein] <=> 3-Ketopimeloyl-[acp] methyl ester + CO2 + Acyl-carrier protein (R10119, EC 2.3.1.179). Catalysed by 3-oxoacyl-[acyl-carrier-protein] synthase II: fabF.
(7) 3-Ketopimeloyl-[acp] methyl ester => 3-Hydroxypimeloyl-[acp] methyl ester. 3-Ketopimeloyl-[acp] methyl ester + NADPH + H+ <=> 3-Hydroxypimeloyl-[acp] methyl ester + NADP+ (R10120, EC 1.1.1.100). Catalysed by 3-oxoacyl-[acyl-carrier protein] reductase: fabG.
(8) 3-Hydroxypimeloyl-[acp] methyl ester => Enoylpimeloyl-[acp] methyl ester. 3-Hydroxypimeloyl-[acp] methyl ester <=> Enoylpimeloyl-[acp] methyl ester + H2O (R10121, EC 4.2.1.59). Catalysed by 3-hydroxyacyl-[acyl-carrier-protein] dehydratase: fabZ.
(9) Enoylpimeloyl-[acp] methyl ester => Pimeloyl-[acyl-carrier protein] methyl ester. Enoylpimeloyl-[acp] methyl ester + NADPH + H+ <=> Pimeloyl-[acyl-carrier protein] methyl ester + NADP+ (R10122, EC 1.3.1.10). Catalysed by enoyl-[acyl-carrier protein] reductase I: fabI.
(10) Pimeloyl-[acyl-carrier protein] methyl ester => Pimeloyl-[acyl-carrier protein]. Reaction R09725.

## Reaction sequence 3
(1) Octanoyl-[acp] => [Lipoyl-carrier protein E2]-N6-octanoyl-L-lysine. Octanoyl-[acp] + Lipoyl-carrier protein E2 <=> [Lipoyl-carrier protein E2]-N6-octanoyl-L-lysine + Acyl-carrier protein (R12427, EC 2.3.1.181). Catalysed by lipoyl(octanoyl) transferase: lipB (LY254_11245).
(2) [Lipoyl-carrier protein E2]-N6-octanoyl-L-lysine => Enzyme N6-(dihydrolipoyl)lysine. [Lipoyl-carrier protein E2]-N6-octanoyl-L-lysine + [Fe-S] cluster scaffold protein carrying a [4Fe-4S]2+ cluster + 2 S-Adenosyl-L-methionine + 2 Reduced [2Fe-2S] ferredoxin + 8 H+ <=> Enzyme N6-(dihydrolipoyl)lysine + [Fe-S] cluster scaffold protein + 2 Hydrogen sulfide + 4 Fe2+ + 2 L-Methionine + 2 5'-Deoxyadenosine + 2 Oxidized [2Fe-2S] ferredoxin (R12423, EC 2.8.1.8). Catalysed by lipoyl synthase: lipA (LY254_03945), lipA (LY254_06655).
(3) From the substrate of step 1: Octanoyl-[acp] => [Glycine cleavage system H]-N6-octanoyl-L-lysine. Octanoyl-[acp] + Glycine cleavage system H <=> [Glycine cleavage system H]-N6-octanoyl-L-lysine + Acyl-carrier protein (R12428, EC 2.3.1.181). Catalysed by lipoyl(octanoyl) transferase: lipB.
(4) [Glycine cleavage system H]-N6-octanoyl-L-lysine => Dihydrolipoylprotein. [Glycine cleavage system H]-N6-octanoyl-L-lysine + [Fe-S] cluster scaffold protein carrying a [4Fe-4S]2+ cluster + 2 S-Adenosyl-L-methionine + 2 Reduced [2Fe-2S] ferredoxin + 8 H+ <=> Dihydrolipoylprotein + [Fe-S] cluster scaffold protein + 2 Hydrogen sulfide + 4 Fe2+ + 2 L-Methionine + 2 5'-Deoxyadenosine + 2 Oxidized [2Fe-2S] ferredoxin (R12424, EC 2.8.1.8). Catalysed by lipoyl synthase: lipA.

## Reaction sequence 4 (genes listed for only part of it)
(1) Pimeloyl-[acyl-carrier protein] => 8-Amino-7-oxononanoate. Reaction R10124.
(2) New starting compound: Pimeloyl-CoA => 8-Amino-7-oxononanoate. Reaction R03210.
(3) 8-Amino-7-oxononanoate => 7,8-Diaminononanoate. S-Adenosyl-L-methionine + 8-Amino-7-oxononanoate <=> S-Adenosyl-4-methylthio-2-oxobutanoate + 7,8-Diaminononanoate (R03231, EC 2.6.1.62). Catalysed by adenosylmethionine---8-amino-7-oxononanoate aminotransferase: bioA (LY254_00125).
(4) 7,8-Diaminononanoate => Dethiobiotin. ATP + 7,8-Diaminononanoate + CO2 <=> ADP + Orthophosphate + Dethiobiotin (R03182, EC 6.3.3.3). Catalysed by dethiobiotin synthetase: bioD (LY254_10670).
(5) Dethiobiotin => Biotin. Dethiobiotin + Sulfur donor + 2 S-Adenosyl-L-methionine + 2 e- + 2 H+ <=> Biotin + 2 L-Methionine + 2 5'-Deoxyadenosine (R01078, EC 2.8.1.6). Catalysed by biotin synthase: bioB (LY254_03985).

## Reaction sequence 5 (genes listed for only part of it)
(1) IMP => N6-(1,2-Dicarboxyethyl)-AMP. Reaction R01135.
(2) N6-(1,2-Dicarboxyethyl)-AMP => AMP. N6-(1,2-Dicarboxyethyl)-AMP <=> Fumarate + AMP (R01083, EC 4.3.2.2). Catalysed by adenylosuccinate lyase: purB (LY254_10700).
(3) AMP => ADP. Reaction R00127 or R00333.
(4) ADP => ATP. ATP + NDP <=> ADP + Nucleoside triphosphate (R00331, EC 2.7.4.6). Catalysed by nucleoside-diphosphate kinase: ndk (LY254_09240).

## Reaction sequence 6 (genes listed for only part of it)
(1) UMP <=> UDP. ATP + UMP <=> ADP + UDP (R00158, EC 2.7.4.22). Catalysed by uridylate kinase: pyrH (LY254_00380).
(2) UDP <=> UTP. ATP + UDP <=> ADP + UTP (R00156, EC 2.7.4.6). Catalysed by nucleoside-diphosphate kinase: ndk.
(3) UTP => CTP. Reaction R00571 or R00573.
(4) CTP <=> CDP. ATP + CDP <=> ADP + CTP (R00570, EC 2.7.4.6). Catalysed by nucleoside-diphosphate kinase: ndk.

## Reaction sequence 7 (genes listed for only part of it)
(1) L-Aspartate => Iminoaspartate. L-Aspartate + Oxygen <=> Iminoaspartate + Hydrogen peroxide (R00481, EC 1.4.3.16). Catalysed by L-aspartate oxidase: nadB (LY254_10145).
(2) Iminoaspartate => Quinolinate. Quinolinate + 2 H2O + Orthophosphate <=> Iminoaspartate + Glycerone phosphate (R04292, EC 2.5.1.72). Catalysed by quinolinate synthase: nadA (LY254_02475).
(3) Quinolinate => Nicotinate D-ribonucleotide. Nicotinate D-ribonucleotide + Diphosphate + CO2 <=> Quinolinate + 5-Phospho-alpha-D-ribose 1-diphosphate (R03348, EC 2.4.2.19). Catalysed by nicotinate-nucleotide pyrophosphorylase (carboxylating): nadC (LY254_09480).
(4) Nicotinate D-ribonucleotide => Deamino-NAD+. Reaction R03005.
(5) Deamino-NAD+ => NAD+. Reaction R00189 or R00257.

## Further reactions
* Uroporphyrinogen III => Precorrin 2. 2 S-Adenosyl-L-methionine + Uroporphyrinogen III <=> 2 S-Adenosyl-L-homocysteine + Precorrin 2 (R03194, EC 2.1.1.107). Catalysed by uroporphyrin-III C-methyltransferase: cobA (LY254_08830).
* Cobalt-factor III => Cobalt-precorrin 4. S-Adenosyl-L-methionine + Cobalt-factor III + Reduced acceptor <=> S-Adenosyl-L-homocysteine + Cobalt-precorrin 4 + Acceptor (R11580, EC 2.1.1.272). Catalysed by cobalt-precorrin 5A hydrolase / cobalt-factor III methyltransferase / precorrin-3B C17-methyltransferase: cobJ (LY254_06645).
* Cobalt-precorrin 4 => Cobalt-precorrin 5A. Cobalt-precorrin 4 + S-Adenosyl-L-methionine <=> Cobalt-precorrin 5A + S-Adenosyl-L-homocysteine (R05810, EC 2.1.1.271). Catalysed by precorrin-4/cobalt-precorrin-4 C11-methyltransferase: cobM (LY254_04635).
* Cobalt-precorrin 5A => Cobalt-precorrin 5B. Cobalt-precorrin 5A + H2O <=> Cobalt-precorrin 5B + Acetaldehyde (R07772, EC 3.7.1.12). Catalysed by cobalt-precorrin 5A hydrolase / cobalt-factor III methyltransferase / precorrin-3B C17-methyltransferase: cobJ.
* Cobalt-precorrin 5B => Cobalt-precorrin 6. Cobalt-precorrin 5B + S-Adenosyl-L-methionine <=> Cobalt-precorrin 6 + S-Adenosyl-L-homocysteine (R07773, EC 2.1.1.195). Catalysed by cobalt-precorrin-5B (C1)-methyltransferase: cbiD (LY254_08420).
* Cobalt-dihydro-precorrin 6 => Cobalt-precorrin 7. Cobalt-dihydro-precorrin 6 + S-Adenosyl-L-methionine <=> Cobalt-precorrin 7 + S-Adenosyl-L-homocysteine + CO2 (R07774, EC 2.1.1.196). Catalysed by precorrin-6B C5,15-methyltransferase / cobalt-precorrin-6B C5,C15-methyltransferase: cbiE (LY254_11375); cobalt-precorrin-6B (C15)-methyltransferase: cbiT (LY254_04090).
* Cobalt-precorrin 7 => Cobalt-precorrin 8. Cobalt-precorrin 7 + S-Adenosyl-L-methionine <=> Cobalt-precorrin 8 + S-Adenosyl-L-homocysteine (R07775, EC 2.1.1.289). Catalysed by precorrin-6B C5,15-methyltransferase / cobalt-precorrin-6B C5,C15-methyltransferase: cbiE.
* Isochorismate => 2-Succinyl-5-enolpyruvyl-6-hydroxy-3-cyclohexene-1-carboxylate. Isochorismate + 2-Oxoglutarate <=> 2-Succinyl-5-enolpyruvyl-6-hydroxy-3-cyclohexene-1-carboxylate + CO2 (R08165, EC 2.2.1.9). Catalysed by 2-succinyl-5-enolpyruvyl-6-hydroxy-3-cyclohexene-1-carboxylate synthase: menD (LY254_00830).
* (1R,6R)-6-Hydroxy-2-succinylcyclohexa-2,4-diene-1-carboxylate => 2-Succinylbenzoate. 2-Succinylbenzoate + H2O <=> (1R,6R)-6-Hydroxy-2-succinylcyclohexa-2,4-diene-1-carboxylate (R04031, EC 4.2.1.113). Catalysed by o-succinylbenzoate synthase: menC (LY254_09555).
* 2-Succinylbenzoyl-CoA => 1,4-Dihydroxy-2-naphthoyl-CoA. 2-Succinylbenzoyl-CoA <=> 1,4-Dihydroxy-2-naphthoyl-CoA + H2O (R07263, EC 4.1.3.36). Catalysed by naphthoate synthase: menB (LY254_00835).
* 2-Carboxy-1,4-naphthoquinone + Phytyl diphosphate => 2-Phytyl-1,4-naphthoquinone. Phytyl diphosphate + 2-Carboxy-1,4-naphthoquinone <=> 2-Phytyl-1,4-naphthoquinone + Diphosphate + CO2 (R12255, EC 2.5.1.130). Catalysed by 2-carboxy-1,4-naphthoquinone phytyltransferase: menA (LY254_09550).
* Demethylphylloquinol => Phylloquinol. Demethylphylloquinol + S-Adenosyl-L-methionine <=> Phylloquinol + S-Adenosyl-L-homocysteine (R04994, EC 2.1.1.329). Catalysed by demethylphylloquinol methyltransferase: ubiE (LY254_05260).
* Precorrin 3B => Precorrin 4. S-Adenosyl-L-methionine + Precorrin 3B <=> S-Adenosyl-L-homocysteine + Precorrin 4 (R05180, EC 2.1.1.131). Catalysed by cobalt-precorrin 5A hydrolase / cobalt-factor III methyltransferase / precorrin-3B C17-methyltransferase: cobJ.
* Precorrin 4 => Precorrin 5. S-Adenosyl-L-methionine + Precorrin 4 <=> S-Adenosyl-L-homocysteine + Precorrin 5 (R05181, EC 2.1.1.133). Catalysed by precorrin-4/cobalt-precorrin-4 C11-methyltransferase: cobM.
* Precorrin 6Y => Precorrin 8X. 2 S-Adenosyl-L-methionine + Precorrin 6Y <=> 2 S-Adenosyl-L-homocysteine + Precorrin 8X + CO2 (R05149, EC 2.1.1.132). Catalysed by precorrin-6B C5,15-methyltransferase / cobalt-precorrin-6B C5,C15-methyltransferase: cbiE.
* Hydrogenobyrinate a,c diamide => Cob(II)yrinate a,c diamide. Hydrogenobyrinate a,c diamide + Cobalt ion + ATP + H2O <=> Cob(II)yrinate a,c diamide + Orthophosphate + ADP + H+ (R05227, EC 6.6.1.2). Catalysed by cobaltochelatase CobN: cobN (LY254_01760).
* GTP => 2,5-Diamino-6-(5-phospho-D-ribosylamino)pyrimidin-4(3H)-one. GTP + 4 H2O <=> Formate + 2,5-Diamino-6-(5-phospho-D-ribosylamino)pyrimidin-4(3H)-one + 2 Orthophosphate (R00425, EC 3.5.4.25). Catalysed by 3,4-dihydroxy 2-butanone 4-phosphate synthase / GTP cyclohydrolase II: ribA (LY254_01880).
* 2,5-Diamino-6-(5-phospho-D-ribosylamino)pyrimidin-4(3H)-one => 5-Amino-6-(5'-phosphoribosylamino)uracil. 2,5-Diamino-6-(5-phospho-D-ribosylamino)pyrimidin-4(3H)-one + H2O <=> 5-Amino-6-(5'-phosphoribosylamino)uracil + Ammonia (R03459, EC 3.5.4.26). Catalysed by diaminohydroxyphosphoribosylaminopyrimidine deaminase / 5-amino-6-(5-phosphoribosylamino)uracil reductase: ribD (LY254_11355).
* 5-Amino-6-(5'-phosphoribosylamino)uracil => 5-Amino-6-(5'-phospho-D-ribitylamino)uracil. 5-Amino-6-(5'-phospho-D-ribitylamino)uracil + NADP+ <=> 5-Amino-6-(5'-phosphoribosylamino)uracil + NADPH + H+ (R03458, EC 1.1.1.193). Catalysed by diaminohydroxyphosphoribosylaminopyrimidine deaminase / 5-amino-6-(5-phosphoribosylamino)uracil reductase: ribD.
* D-Ribulose 5-phosphate => L-3,4-Dihydroxybutan-2-one 4-phosphate. D-Ribulose 5-phosphate <=> L-3,4-Dihydroxybutan-2-one 4-phosphate + Formate (R07281, EC 4.1.99.12). Catalysed by 3,4-dihydroxy 2-butanone 4-phosphate synthase / GTP cyclohydrolase II: ribA.
* 5-Amino-6-(1-D-ribitylamino)uracil + L-3,4-Dihydroxybutan-2-one 4-phosphate => 6,7-Dimethyl-8-(D-ribityl)lumazine. 5-Amino-6-(1-D-ribitylamino)uracil + L-3,4-Dihydroxybutan-2-one 4-phosphate <=> 6,7-Dimethyl-8-(D-ribityl)lumazine + 2 H2O + Orthophosphate (R04457, EC 2.5.1.78). Catalysed by 6,7-dimethyl-8-ribityllumazine synthase: ribH (LY254_07910).
* 1-Deoxy-D-xylulose 5-phosphate + Iminoglycine + Thiocarboxy-[sulfur-carrier protein] => 2-[(2R,5Z)-2-Carboxy-4-methylthiazol-5(2H)-ylidene]ethyl phosphate. 1-Deoxy-D-xylulose 5-phosphate + Iminoglycine + Thiocarboxy-[sulfur-carrier protein] <=> 2-[(2R,5Z)-2-Carboxy-4-methylthiazol-5(2H)-ylidene]ethyl phosphate + Sulfur-carrier protein + 2 H2O (R10247, EC 2.8.1.10). Catalysed by thiazole synthase: LY254_08485.
* Aminoimidazole ribotide => 4-Amino-2-methyl-5-(phosphooxymethyl)pyrimidine. Aminoimidazole ribotide + S-Adenosyl-L-methionine <=> 4-Amino-2-methyl-5-(phosphooxymethyl)pyrimidine + 5'-Deoxyadenosine + L-Methionine + Formate + CO (R03472, EC 4.1.99.17). Catalysed by phosphomethylpyrimidine synthase: thiC (LY254_08135).
* Thiamin monophosphate => Thiamin diphosphate. ATP + Thiamin monophosphate <=> ADP + Thiamin diphosphate (R00617, EC 2.7.4.16). Catalysed by thiamine-monophosphate kinase: thiL (LY254_08330).
* Chorismate <=> 4-Hydroxybenzoate. 4-Hydroxybenzoate + Pyruvate <=> Chorismate (R01302, EC 4.1.3.40). Catalysed by chorismate lyase: LY254_09080.
* 2-Polyprenyl-6-methoxyphenol => 2-Methoxy-6-all-trans-polyprenyl-1,4-benzoquinol. 2-Polyprenyl-6-methoxyphenol + Oxygen <=> 2-Methoxy-6-all-trans-polyprenyl-1,4-benzoquinol + H2O (R12658, EC 1.14.13.-). Catalysed by 2-octaprenyl-6-methoxyphenol hydroxylase: LY254_03020.
* Adenosyl cobyrinate hexaamide => Adenosyl cobinamide. ATP + Adenosyl cobyrinate hexaamide + (R)-1-Aminopropan-2-ol <=> ADP + Orthophosphate + Adenosyl cobinamide (R07302, EC 6.3.1.10). Catalysed by adenosylcobinamide-phosphate synthase: cbiB (LY254_05110).
* Adenosyl cobinamide => Adenosyl cobinamide phosphate. Adenosyl cobinamide + ATP <=> Adenosyl cobinamide phosphate + ADP (R05221, EC 2.7.1.156). Catalysed by adenosylcobinamide kinase / adenosylcobinamide-phosphate guanylyltransferase: cobU (LY254_01630).
* Adenosyl cobinamide => Adenosyl cobinamide phosphate. Adenosyl cobinamide + GTP <=> Adenosyl cobinamide phosphate + GDP (R06558, EC 2.7.1.156). Catalysed by adenosylcobinamide kinase / adenosylcobinamide-phosphate guanylyltransferase: cobU.
* Adenosyl cobyrinate hexaamide => Adenosyl cobinamide phosphate. Adenosyl cobyrinate hexaamide + D-1-Aminopropan-2-ol O-phosphate + ATP <=> Adenosyl cobinamide phosphate + ADP + Orthophosphate (R06529, EC 6.3.1.10). Catalysed by adenosylcobinamide-phosphate synthase: cbiB.
* Adenosyl cobinamide phosphate => Adenosine-GDP-cobinamide. Adenosyl cobinamide phosphate + GTP <=> Adenosine-GDP-cobinamide + Diphosphate (R05222, EC 2.7.7.62). Catalysed by adenosylcobinamide kinase / adenosylcobinamide-phosphate guanylyltransferase: cobU.
* Coproporphyrin III => Fe-coproporphyrin III. Fe-coproporphyrin III + 2 H+ <=> Coproporphyrin III + Fe2+ (R11329, EC 4.99.1.9). Catalysed by protoporphyrin/coproporphyrin ferrochelatase: hemH.
* 7,8-Dihydroneopterin => 6-(Hydroxymethyl)-7,8-dihydropterin. 7,8-Dihydroneopterin <=> Glycolaldehyde + 6-(Hydroxymethyl)-7,8-dihydropterin (R03504, EC 4.1.2.25). Catalysed by 7,8-dihydroneopterin aldolase/epimerase/oxygenase: folB (LY254_00700).
* 6-(Hydroxymethyl)-7,8-dihydropterin => Dihydropteroate. 6-(Hydroxymethyl)-7,8-dihydropterin + 4-Aminobenzoate <=> Dihydropteroate + H2O (R03066, EC 2.5.1.15). Catalysed by dihydropteroate synthase: folP (LY254_03075).
* 6-Hydroxymethyl-7,8-dihydropterin diphosphate => Dihydropteroate. 6-Hydroxymethyl-7,8-dihydropterin diphosphate + 4-Aminobenzoate <=> Diphosphate + Dihydropteroate (R03067, EC 2.5.1.15). Catalysed by dihydropteroate synthase: folP.
* L-Gulonate => L-Gulono-1,4-lactone. L-Gulono-1,4-lactone + H2O <=> L-Gulonate (R02933, EC 3.1.1.17). Catalysed by gluconolactonase: LY254_12300.
* O-Phospho-4-hydroxy-L-threonine => 2-Amino-3-oxo-4-phosphonooxybutyrate. O-Phospho-4-hydroxy-L-threonine + NAD+ <=> 2-Amino-3-oxo-4-phosphonooxybutyrate + NADH + H+ (R05681, EC 1.1.1.262). Catalysed by 4-hydroxythreonine-4-phosphate dehydrogenase: pdxA (LY254_08350).
* 2-Amino-3-oxo-4-phosphonooxybutyrate => 3-Amino-2-oxopropyl phosphate. 2-Amino-3-oxo-4-phosphonooxybutyrate <=> 3-Amino-2-oxopropyl phosphate + CO2 (R07406, EC 1.1.1.262). Catalysed by 4-hydroxythreonine-4-phosphate dehydrogenase: pdxA.
* 3-Methyl-2-oxobutanoic acid => 2-Dehydropantoate. 5,10-Methylenetetrahydrofolate + 3-Methyl-2-oxobutanoic acid + H2O <=> Tetrahydrofolate + 2-Dehydropantoate (R01226, EC 2.1.2.11). Catalysed by 3-methyl-2-oxobutanoate hydroxymethyltransferase: panB (LY254_05080).
* Pantetheine 4'-phosphate => Dephospho-CoA. ATP + Pantetheine 4'-phosphate <=> Diphosphate + Dephospho-CoA (R03035, EC 2.7.7.3). Catalysed by pantetheine-phosphate adenylyltransferase: coaD (LY254_01800).
* L-Glutamine => Carbamoyl phosphate. 2 ATP + L-Glutamine + HCO3- + H2O <=> 2 ADP + Orthophosphate + L-Glutamate + Carbamoyl phosphate (R00575, EC 6.3.5.5). Catalysed by carbamoyl-phosphate synthase large subunit: carB (LY254_03395); carbamoyl-phosphate synthase small subunit: carA (LY254_00995).
* Orotate + 5-Phospho-alpha-D-ribose 1-diphosphate => Orotidine 5'-phosphate. Orotidine 5'-phosphate + Diphosphate <=> Orotate + 5-Phospho-alpha-D-ribose 1-diphosphate (R01870, EC 2.4.2.10). Catalysed by orotate phosphoribosyltransferase: pyrE (LY254_07155).
* Orotidine 5'-phosphate => UMP. Orotidine 5'-phosphate <=> UMP + CO2 (R00965, EC 4.1.1.23). Catalysed by orotidine-5'-phosphate decarboxylase: pyrF (LY254_11215).
* 5-Amino-6-(1-D-ribitylamino)uracil => 5-Amino-5-(4-hydroxybenzyl)-6-(D-ribitylimino)-5,6-dihydrouracil. 5-Amino-6-(1-D-ribitylamino)uracil + L-Tyrosine + S-Adenosyl-L-methionine <=> 5-Amino-5-(4-hydroxybenzyl)-6-(D-ribitylimino)-5,6-dihydrouracil + Iminoglycine + L-Methionine + 5'-Deoxyadenosine (R12161, EC 2.5.1.147). Catalysed by 5-amino-6-(D-ribitylamino)uracil---L-tyrosine 4-hydroxyphenyl transferase: cofH (LY254_02365).
* Dephospho-CoA => CoA. ATP + Dephospho-CoA <=> ADP + CoA (R00130, EC 2.7.1.24). Catalysed by dephospho-CoA kinase: coaE (LY254_09270).
* (8S)-3',8-Cyclo-7,8-dihydroguanosine 5'-triphosphate => Precursor Z. (8S)-3',8-Cyclo-7,8-dihydroguanosine 5'-triphosphate + H2O <=> Precursor Z + Diphosphate (R11372, EC 4.6.1.17). Catalysed by cyclic pyranopterin monophosphate synthase: moaC (LY254_08735).
* Molybdopterin => Adenylated molybdopterin. ATP + Molybdopterin <=> Diphosphate + Adenylated molybdopterin (R09726, EC 2.7.7.75). Catalysed by molybdopterin adenylyltransferase: moaB (LY254_08755).
* 8-Amino-7-(carboxyamino)nonanoate => Dethiobiotin. 8-Amino-7-(carboxyamino)nonanoate + ATP <=> Dethiobiotin + ADP + Orthophosphate (R12934, EC 6.3.3.3). Catalysed by dethiobiotin synthetase: bioD.
* 5,10-Methylenetetrahydrofolate <=> 5,10-Methenyltetrahydrofolate. 5,10-Methylenetetrahydrofolate + NADP+ <=> 5,10-Methenyltetrahydrofolate + NADPH (R01220, EC 1.5.1.5). Catalysed by methylenetetrahydrofolate dehydrogenase (NADP+) / methenyltetrahydrofolate cyclohydrolase: folD (LY254_04295).
* 5,10-Methenyltetrahydrofolate <=> 10-Formyltetrahydrofolate. 5,10-Methenyltetrahydrofolate + H2O <=> 10-Formyltetrahydrofolate + H+ (R01655, EC 3.5.4.9). Catalysed by methylenetetrahydrofolate dehydrogenase (NADP+) / methenyltetrahydrofolate cyclohydrolase: folD.
* gamma-L-Glutamyl-L-cysteine => Glutathione. ATP + gamma-L-Glutamyl-L-cysteine + Glycine <=> ADP + Orthophosphate + Glutathione (R00497, EC 6.3.2.3). Catalysed by glutathione synthase: gshB (LY254_09530).
* Heme O => Heme A. Heme O + H2O + 2 Acceptor <=> Heme A + 2 Reduced acceptor (R07412, EC 1.17.99.9). Catalysed by heme a synthase: LY254_04725.
* GTP => 7,8-Dihydroneopterin 3'-triphosphate. GTP + H2O <=> 7,8-Dihydroneopterin 3'-triphosphate + Formate (R00424, EC 3.5.4.16). Catalysed by GTP cyclohydrolase IA: LY254_00270.
* Enzyme N6-(dihydrolipoyl)lysine <=> Enzyme N6-(lipoyl)lysine. Enzyme N6-(dihydrolipoyl)lysine + NAD+ <=> Enzyme N6-(lipoyl)lysine + NADH + H+ (R07618, EC 1.8.1.4). Catalysed by dihydrolipoyl dehydrogenase: lpdA (LY254_04975).
* L-Methionine => S-Adenosyl-L-methionine. Orthophosphate + Diphosphate + S-Adenosyl-L-methionine <=> ATP + L-Methionine + H2O (R00177, EC 2.5.1.6). Catalysed by S-adenosylmethionine synthetase: metK (LY254_06560).

## Other genes on the map
* folK (LY254_07240): 2-amino-4-hydroxy-6-hydroxymethyldihydropteridine diphosphokinase [K00950; EC 2.7.6.3]

This pathway is Biosynthesis of cofactors - Synechococcus sp. NB0720_010.
KEGG pathway syno01240
Class: Pathway map

## Modules complete in this genome
* Adenine ribonucleotide biosynthesis, IMP => ADP,ATP (M00049)
* Coenzyme A biosynthesis, pantothenate => CoA (M00120)
* Heme biosynthesis, plants and bacteria, glutamate => heme (M00121)
* Biotin biosynthesis, pimeloyl-ACP/CoA => biotin (M00123)
* Pimeloyl-ACP biosynthesis, BioC-BioH pathway, malonyl-ACP => pimeloyl-ACP (M00572)
* Lipoic acid biosynthesis, plants and bacteria, octanoyl-ACP => dihydrolipoyl-E2/H (M00881)
